One subsystem of TBhypo680 (joshamilton/Hamilton_acI_2017), a genome-scale metabolic model of an organism or community that the file does not name: 7 reactions and 7 genes.
The model file names no subsystems; reactions are grouped by the subsystem or pathway that their identifiers have in BiGG, VMH, KEGG or MetaCyc, so a group may be only a fragment of its pathway.

1. Acetyl-CoA:D-glucosamine-1-phosphate N-acetyltransferase, EC 2.3.1.157
   D-Glucosamine1-phosphate -> N-Acetyl-D-glucosamine1-phosphate  (cytosol)
   Genes: TBhypo680_CDS_2042 and TBhypo680_CDS_2042

2. UTP:N-acetyl-alpha-D-glucosamine-1-phosphate uridylyltransferase, EC 2.7.7.23
   UTP + N-Acetyl-D-glucosamine1-phosphate <-> UDP-N-acetylglucosamine  (cytosol)
   Genes: TBhypo680_CDS_2042 and TBhypo680_CDS_2042

3. Phosphoenolpyruvate:UDP-N-acetyl-D-glucosamine, EC 2.5.1.7
   UDP-N-acetylglucosamine + Phosphoenolpyruvate <-> UDP-N-acetylglucosamine enolpyruvate  (cytosol)
   Genes: TBhypo680_CDS_2207

4. UDP-N-acetylmuramate:NADP+ oxidoreductase, EC 1.1.1.158, 1.3.1.98
   UDP-MurNAc <-> UDP-N-acetylglucosamine enolpyruvate  (cytosol)
   Genes: TBhypo680_CDS_1821

5. UDP-N-acetyl-D-glucosamine 4-epimerase, EC 5.1.3.2, 5.1.3.7
   UDP-N-acetylglucosamine <-> UDP-N-acetyl-D-galactosamine  (cytosol)
   Genes: TBhypo680_CDS_2133

6. N-Acetyl-D-glucosamine-6-phosphate amidohydrolase, EC 3.5.1.25
   N-Acetyl-D-glucosamine 6-phosphate <-> Acetate + D-Glucosamine phosphate  (cytosol)
   Genes: TBhypo680_CDS_2323

7. D-Glucosamine-6-phosphate ketol-isomerase(deaminating), EC 3.5.99.6
   D-Glucosamine phosphate -> D-fructose-6-phosphate  (cytosol)
   Genes: TBhypo680_CDS_2325 or TBhypo680_CDS_1592

Genes: TBhypo680_CDS_2042, TBhypo680_CDS_2207, TBhypo680_CDS_2133, TBhypo680_CDS_2325, TBhypo680_CDS_1592, TBhypo680_CDS_2323, TBhypo680_CDS_1821

Subsystem: Amino sugar and nucleotide sugar metabolism